Degradation of aromatic compounds - Marnyiella aurantia
KEGG pathway cbau01220
Organism: Marnyiella aurantia (Prokaryotes > Bacteria > Bacteroidota > Marnyiella)
The steps and any description are KEGG's general ones. This genome's genes are matched to them by orthology.
Only part of this genome's gene assignments is listed here.
Class: Pathway map

## Catechol ortho-cleavage, catechol => 3-oxoadipate (module M00568, complete in this genome)
1) Catechol => cis,cis-Muconate. Reaction R00817.
2) cis,cis-Muconate <=> (S)-5-Oxo-2,5-dihydrofuran-2-acetate (R06989, EC 5.5.1.1). Catalysed by muconate cycloisomerase: H1R16_11150.
3) (S)-5-Oxo-2,5-dihydrofuran-2-acetate <=> 2-Oxo-2,3-dihydrofuran-5-acetate (R06990, EC 5.3.3.4). Catalysed by muconolactone D-isomerase: catC (H1R16_11145).
4) 2-Oxo-2,3-dihydrofuran-5-acetate => 3-Oxoadipate. 2-Oxo-2,3-dihydrofuran-5-acetate + H2O <=> 3-Oxoadipate (R02991, EC 3.1.1.24). Catalysed by 3-oxoadipate enol-lactonase: pcaD (H1R16_11135).

## Further reactions
2-Hydroxy-6-ketononatrienedioate => 2-Hydroxy-2,4-pentadienoate. 2-Hydroxy-6-ketononatrienedioate + H2O <=> 2-Hydroxy-2,4-pentadienoate + Fumarate (R06789, EC 3.7.1.14). Catalysed by 2-hydroxy-6-oxonona-2,4-dienedioate hydrolase: H1R16_07180.
Succinate + 2-Hydroxy-2,4-pentadienoate => 2-Hydroxy-6-oxonona-2,4-diene-1,9-dioate. 2-Hydroxy-2,4-pentadienoate + Succinate <=> 2-Hydroxy-6-oxonona-2,4-diene-1,9-dioate + H2O (R02603, EC 3.7.1.14). Catalysed by 2-hydroxy-6-oxonona-2,4-dienedioate hydrolase: H1R16_07180.
3-Methyl-cis,cis-hexadienedioate <=> 3-Methylmuconolactone (R09229, EC 5.5.1.1). Catalysed by muconate cycloisomerase: H1R16_11150.

## Modules complete in this genome
Catechol ortho-cleavage, catechol => 3-oxoadipate (M00568)
